One subsystem of bin_017 (David-Lee86/min-com-choc), a genome-scale metabolic model of an organism or community that the file does not name: 21 reactions and 22 genes.

reaction | equation | compartment | EC | gene rule | PMID
L-lysine-transfer RNA ligase | L-lysine + a tRNALys + ATP → an L-lysyl-[tRNALys] + diphosphate + AMP | cytosol | - | bin_017_contig6_253835_255466_- | -
ISOLEUCINE--TRNA-LIGASE-RXN | a tRNAIle + L-isoleucine + ATP → an L-isoleucyl-[tRNAIle] + diphosphate + AMP | cytosol | - | bin_017_contig9_67756_70605_- | -
L-tryptophan-tRNATrp ligase (AMP-forming) | L-tryptophan + a tRNATrp + ATP → AMP + diphosphate + an L-tryptophanyl-[tRNATrp] | cytosol | - | bin_017_contig2_30562_31551_+ | -
GLYCINE--TRNA-LIGASE-RXN | a tRNAGly + glycine + ATP → a glycyl-[tRNAGly] + diphosphate + AMP | cytosol | - | (bin_017_contig6_431131_432405_+) or (bin_017_contig6_430399_430629_+) or (bin_017_contig6_430674_431285_+) or (bin_017_contig6_429736_430359_+) | -
ASPARTATE--TRNA-LIGASE-RXN | tRNAasp + L-aspartate + ATP → an L-aspartyl-[tRNAasp] + diphosphate + AMP | cytosol | - | bin_017_contig6_424945_426741_- | -
ARGININE--TRNA-LIGASE-RXN | a tRNAArg + L-arginine + ATP → an L-arginyl-[tRNAArg] + diphosphate + AMP | cytosol | - | (bin_017_contig6_421126_421893_-) or (bin_017_contig6_419949_421112_-) | -
L-serine:tRNASer ligase (AMP-forming) | a tRNAser + L-serine + ATP → an L-seryl-[tRNAser] + diphosphate + AMP | cytosol | - | (bin_017_contig6_415798_416154_-) or (bin_017_contig6_414891_415709_-) | -
GlnRS | a tRNAGln + L-glutamine + ATP → an L-glutaminyl-[tRNAGln] + diphosphate + AMP | cytosol | - | - | -
L-valine:tRNAVal ligase (AMP-forming) | a tRNAVal + L-valine + ATP → an L-valyl-[tRNAVal] + diphosphate + AMP | cytosol | - | - | -
ASPARAGINE--TRNA-LIGASE-RXN | tRNAAsn + L-asparagine + ATP → an L-asparaginyl-[tRNAAsn] + diphosphate + AMP | cytosol | - | - | -
L-tyrosine:tRNATyr ligase (AMP-forming) | a tRNATyr + L-tyrosine + ATP → an L-tyrosyl-[tRNATyr] + diphosphate + AMP | cytosol | - | - | -
L-threonine:tRNAThr ligase (AMP-forming) | a tRNAThr + L-threonine + ATP → an L-threonyl-[tRNAThr] + diphosphate + AMP | cytosol | - | - | -
L-proline:tRNAPro ligase (AMP-forming) | a tRNAPro + L-proline + ATP → an L-prolyl-[tRNAPro] + diphosphate + AMP | cytosol | - | - | -
L-methionine:tRNAMet ligase (AMP-forming) | elongator tRNAMet + L-methionine + ATP → an L-methionyl-[elongator tRNAMet] + diphosphate + AMP | cytosol | - | - | -
HISTIDINE--TRNA-LIGASE-RXN | a tRNAHis + L-histidine + ATP → an L-histidyl-[tRNAHis] + diphosphate + AMP | cytosol | - | - | -
RXN-16165 | initiator tRNAMet + L-methionine + ATP → an L-methionyl-[initiator tRNAMet] + diphosphate + AMP | cytosol | - | - | -
Glutamate--tRNA ligase | a tRNAglu + L-glutamate + ATP → an L-glutamyl-[tRNAGlu] + diphosphate + AMP | cytosol | - | (bin_017_contig9_43664_45082_+) or (bin_017_contig6_399433_400767_-) | -
CYSTEINE--TRNA-LIGASE-RXN | a tRNACys + L-cysteine + ATP → an L-cysteinyl-[tRNACys] + diphosphate + AMP | cytosol | - | bin_017_contig6_395353_396618_+ | -
ALANINE--TRNA-LIGASE-RXN | a tRNAAla + L-alanine + ATP → an L-alanyl-[tRNAAla] + diphosphate + AMP | cytosol | - | (bin_017_contig6_382686_383996_+) or (bin_017_contig6_384088_385323_+) | -
L-leucine:tRNALeu ligase (AMP-forming) | a tRNALeu + L-leucine + ATP → an L-leucyl-[tRNALeu] + diphosphate + AMP | cytosol | - | (bin_017_contig2_175964_176380_-) or (bin_017_contig2_176440_177888_-) or (bin_017_contig2_177995_178558_-) | -
L-phenylalanine:tRNAPhe ligase (AMP-forming) | a tRNAPhe + L-phenylalanine + ATP → an L-phenylalanyl-[tRNAPhe] + diphosphate + AMP | cytosol | - | (bin_017_contig2_32954_35269_-) or (bin_017_contig2_35271_36407_-) | -

Subsystem: tRNA charging